One subsystem of Path2Models BMID000000142531, a genome-scale metabolic model of Alteromonas macleodii (strain English Channel 673): 8 reactions and 4 genes.
The model assigns no subsystems; reactions are grouped by the KEGG pathway of their KEGG reaction, so a group may be only a fragment of its pathway. Arrows are two-way because the pipeline did not curate directions.

1. R05291, EC 1.14.12.-
   H(+) + p-toluate + dioxygen + NADPH ⇌ cis-1,2-dihydroxy-4-methylcyclohexa-3,5-diene-1-carboxylate + NADP(+)  (intracellular)
   Genes: AMEC673_15505 or AMEC673_15510 or AMEC673_15515

2. R05290, EC 1.14.12.-, 1.14.12.10
   H(+) + NADH(2-) + p-toluate + dioxygen ⇌ cis-1,2-dihydroxy-4-methylcyclohexa-3,5-diene-1-carboxylate + NAD(+)  (intracellular)
   Genes: AMEC673_15505 or AMEC673_15510 or AMEC673_15515

3. cis-1,2-Dihydroxy-4-methylcyclohexa-3,5-diene-1-carboxylate:NAD+ oxidoreductase (decarboxylating), EC 1.3.1.67
   H(+) + NADH(2-) + CO(2) + 4-methylcatechol ⇌ H(+) + cis-1,2-dihydroxy-4-methylcyclohexa-3,5-diene-1-carboxylate + NAD(+)  (intracellular)
   Genes: AMEC673_15500

4. cis-1,2-Dihydroxy-4-methylcyclohexa-3,5-diene-1-carboxylate:NADP+ oxidoreductase (decarboxylating), EC 1.3.1.67
   CO(2) + NADPH + 4-methylcatechol ⇌ cis-1,2-dihydroxy-4-methylcyclohexa-3,5-diene-1-carboxylate + NADP(+)  (intracellular)
   Genes: AMEC673_15500

5. R05428, EC 1.14.12.-
   H(+) + NADH(2-) + dioxygen + o-toluate ⇌ 1,6-dihydroxy-2-methylcyclohexa-2,4-diene-1-carboxylate + NAD(+)  (intracellular)
   Genes: AMEC673_15505 or AMEC673_15510 or AMEC673_15515

6. 1,2-Dihydroxy-6-methylcyclohexa-3,5-dienecarboxylate:NAD+ oxidoreductase (decarboxylating), EC 1.3.1.68
   1,6-dihydroxy-2-methylcyclohexa-2,4-diene-1-carboxylate + NAD(+) ⇌ NADH(2-) + 3-methylcatechol + CO(2)  (intracellular)
   Genes: AMEC673_15500

7. 1,6-dihydroxy-5-methylcyclohexa-2,4-dienecarboxylate:NAD+ oxidoreductase (decarboxylating), EC 1.3.1.-
   H(+) + NAD(+) + 1,2-Dihydroxy-3-methylcyclohexa-3,5-dienecarboxylate ⇌ H(+) + NADH(2-) + 3-methylcatechol + CO(2)  (intracellular)
   Genes: AMEC673_15500

8. R05665, EC 1.14.12.-, 1.14.12.10
   H(+) + NADH(2-) + dioxygen + m-toluate ⇌ NAD(+) + 1,2-Dihydroxy-3-methylcyclohexa-3,5-dienecarboxylate  (intracellular)
   Genes: AMEC673_15505 or AMEC673_15510 or AMEC673_15515

Subsystem: Xylene degradation